One subsystem of ftinit_iMiceBrain_prerefined (BaloniLab/iMiceBrain), a genome-scale metabolic model of Mus musculus: 4 reactions and 5 genes.

reaction | equation | compartment | EC | gene rule | PMID
Mevalonate kinase  atp | ATP + (R)-Mevalonate => ADP + H+ + (R)-5-Phosphonatomevalonate | cytoplasm | 2.7.1.36 | Mvk | -
Phosphomevalonate kinase | ATP + (R)-5-Phosphonatomevalonate => ADP + (R)-5-Diphosphomevalonate | cytoplasm | 2.7.4.2 | Pmvk | -
Diphosphomevalonate decarboxylase | ATP + (R)-5-Diphosphomevalonate => ADP + Orthophosphate + CO2 + Isopentenyl Diphosphate | cytoplasm | 4.1.1.33 | Mvd | -
Isopentenyl-diphosphate D-isomerase | Isopentenyl Diphosphate <=> Dimethylallyl Diphosphate | cytoplasm | 5.3.3.2 | Idi1 or Idi2 | -

Subsystem: Squalene and cholesterol synthesis